Pathway: Base excision repair - Achromobacter sp. HNDS-1
KEGG pathway achh03410
Organism: Achromobacter sp. HNDS-1 (Prokaryotes > Bacteria > Betaproteobacteria > Achromobacter)
The steps and any description are KEGG's general ones. This genome's genes are matched to them by orthology.
Only part of this genome's gene assignments is listed here.
Class: Genetic Information Processing > Replication and repair

[Genes]
ABFG95_05650: DNA-3-methyladenine glycosylase [K01247; EC 3.2.2.21]
ligA (ABFG95_21140): DNA ligase (NAD+) [K01972; EC 6.5.1.2]
polA (ABFG95_22560): DNA polymerase I [K02335; EC 2.7.7.7]
mutY (ABFG95_17365): A/G-specific adenine glycosylase [K03575; EC 3.2.2.31]
ABFG95_13640: uracil-DNA glycosylase [K03648; EC 3.2.2.27]
recJ (ABFG95_02870): single-stranded-DNA-specific exonuclease [K07462; EC 3.1.-.-]
mutM (ABFG95_10965): formamidopyrimidine-DNA glycosylase [K10563; EC 3.2.2.23, 4.2.99.18]
nth (ABFG95_21245): endonuclease III [K10773; EC 3.2.2.-, 4.2.99.18]
